One subsystem of blankName (saracardoso/Metabolic_Models), a genome-scale metabolic model of Homo sapiens: 27 reactions and 21 genes.

- 2 H+ + HMG-CoA + 2 NADPH -> (R)-mevalonate + CoA + 2 NADP+ in the cytosol. MAR01440 (EC 1.1.1.34), encoded by HMGCR. PMID 10698924, 11108725, 12454262, 3745272, 3883347. KEGG R02082; MetaNetX MNXR100659, MNXR107304. Closed in the default model.
- (R)-mevalonate + ATP -> (R)-5-phosphomevalonate + ADP + H+ in the cytosol. MAR01445 (EC 2.7.1.36), encoded by MVK. PMID 1377680, 14730012, 11108725, 11111075, 12121718, 14730012, 17180682, 7904598. Rhea 17066, 17065; KEGG R02245; MetaNetX MNXR101495, MNXR124220.
- (R)-5-diphosphomevalonate + ADP <-> (R)-5-phosphomevalonate + ATP in the cytosol. MAR01448 (EC 2.7.4.2), encoded by PMVK. PMID 16519518, 14729858, 10191291, 11108725, 12121718, 14729858, 17180682, 8663599. Rhea 16344, 16341; KEGG R03245; MetaNetX MNXR103043, MNXR124726.
- isopentenyl-pPP -> dimethylallyl-PP in the cytosol. MAR01454 (EC 5.3.3.2), encoded by IDI1 or IDI2. PMID 8806705, 11108725, 12121718, 17180682, 8806705. KEGG R01123; MetaNetX MNXR100796.
- PPi + presqualene-PP <-> 2 farnesyl-PP in the cytosol. MAR01465 (EC 2.5.1.21), encoded by FDFT1. PMID 10896663, 11108725, 1527001, 17180682, 7864626, 8509416. KEGG R00702; MetaNetX MNXR103264.
- H+ + NADPH + presqualene-PP -> NADP+ + PPi + squalene in the cytosol. MAR01467 (EC 2.5.1.21), encoded by FDFT1. PMID 10896663, 10449533, 1527001, 7864626, 8509416. KEGG R02872; MetaNetX MNXR104539.
- H+ + NADPH + O2 + squalene -> H2O + NADP+ + squalene 2,3-oxide in the cytosol. MAR01470 (EC 1.14.13.132), encoded by SQLE. PMID 10666321, 10484604, 10666321, 11108725, 7946524, 8993542. KEGG R02874; MetaNetX MNXR104447.
- squalene 2,3-oxide -> lanosterol in the cytosol. MAR01473 (EC 5.4.99.7), encoded by LSS. PMID 8593458, 5918048, 10484604, 11108725, 7639730, 7946524, 8993542. KEGG R03199; MetaNetX MNXR101117, MNXR124219.
- H+ + lanosterol + NADPH + O2 -> 4,4-dimethyl-14alpha-hydroxymethyl-5alpha-cholesta-8,24-dien-3beta-ol + H2O + NADP+ in the cytosol. MAR01477 (EC 1.14.13.70), encoded by CYP51A1.
- 4,4-dimethyl-14alpha-hydroxymethyl-5alpha-cholesta-8,24-dien-3beta-ol + H+ + NADPH + O2 -> 4,4-dimethyl-14alpha-formyl-5alpha-cholesta-8,24-dien-3beta-ol + 2 H2O + NADP+ in the cytosol. MAR01478 (EC 1.14.13.70), encoded by CYP51A1.
- 4,4-dimethyl-14alpha-formyl-5alpha-cholesta-8,24-dien-3beta-ol + NADPH + O2 -> 4,4-dimethyl-5alpha-cholesta-8,14,24-trien-3beta-ol + formate + H2O + NADP+ in the cytosol. MAR01479 (EC 1.14.13.70), encoded by CYP51A1. PMID 11111101. KEGG R05640.
- 4,4-dimethyl-5alpha-cholesta-8,14,24-trien-3beta-ol + H+ + NADPH -> 14-demethyllanosterol + NADP+ in the cytosol. MAR01484 (EC 1.3.1.70), encoded by LBR or TM7SF2. PMID 16784888, 11969204, 7946524. KEGG R05639; MetaNetX MNXR109728, MNXR124241.
- 14-demethyllanosterol + H+ + NADPH + O2 -> 4alpha-hydroxymethyl-4beta-methyl-5alpha-cholesta-8,24-dien-3beta-ol + H2O + NADP+ in the cytosol. MAR01490 (EC 1.14.13.72), encoded by MSMO1 or FAXDC2. KEGG R07509.
- 4alpha-hydroxymethyl-4beta-methyl-5alpha-cholesta-8,24-dien-3beta-ol + H+ + NADPH + O2 -> 4alpha-formyl-4beta-methyl-5alpha-cholesta-8,24-dien-3beta-ol + 2 H2O + NADP+ in the cytosol. MAR01493 (EC 1.14.13.72), encoded by MSMO1 or FAXDC2.
- 4alpha-formyl-4beta-methyl-5alpha-cholesta-8,24-dien-3beta-ol + H+ + NADPH + O2 -> 4alpha-carboxy-4beta-methyl-5alpha-cholesta-8,24-dien-3beta-ol + H2O + NADP+ in the cytosol. MAR01494 (EC 1.14.13.72), encoded by MSMO1 or FAXDC2.
- 4alpha-carboxy-4beta-methyl-5alpha-cholesta-8,24-dien-3beta-ol + NADP+ -> 3-keto-4-methylzymosterol + CO2 + H+ + NADPH in the cytosol. MAR01495 (EC 1.1.1.170), encoded by NSDHL or MAGEA2B or MAGEA2. PMID 10369263, 11969204, 12837764, 14506130, 7946524. KEGG R07494; MetaNetX MNXR111122.
- 3-keto-4-methylzymosterol + 3 H+ + NADP+ <-> 4alpha-methylzymosterol + NADPH in the cytosol. MAR01500 (EC 1.1.1.270), encoded by HSD17B7. PMID 11969204, 10544267, 12732193, 12829805. KEGG R07495; MetaNetX MNXR111123, MNXR124772.
- 4alpha-methylzymosterol + H+ + NADPH + O2 -> 4alpha-hydroxymethyl-5alpha-cholesta-8,24-dien-3beta-ol + H2O + NADP+ in the cytosol. MAR01502 (EC 1.14.13.72), encoded by MSMO1 or FAXDC2.
- 4alpha-hydroxymethyl-5alpha-cholesta-8,24-dien-3beta-ol + H+ + NADPH + O2 -> 4alpha-formyl-5alpha-cholesta-8,24-dien-3beta-ol + 2 H2O + NADP+ in the cytosol. MAR01503 (EC 1.14.13.72), encoded by MSMO1 or FAXDC2.
- 4alpha-formyl-5alpha-cholesta-8,24-dien-3beta-ol + H+ + NADPH + O2 -> 4alpha-carboxy-5alpha-cholesta-8,24-dien-3beta-ol + H2O + NADP+ in the cytosol. MAR01504 (EC 1.14.13.72), encoded by MSMO1 or FAXDC2.
- 4alpha-carboxy-5alpha-cholesta-8,24-dien-3beta-ol + NADP+ -> 5alpha-cholesta-8,24-dien-3-one + CO2 + H+ + NADPH in the cytosol. MAR01505 (EC 1.1.1.170), encoded by NSDHL. PMID 14506130. MetaNetX MNXR124242.
- 5alpha-cholesta-8,24-dien-3-one + H+ + NADPH -> NADP+ + zymosterol in the cytosol. MAR01509 (EC 1.1.1.270), encoded by HSD17B7. PMID 11969204. MetaNetX MNXR124771.
- zymosterol -> 5alpha-cholesta-7,24-dien-3beta-ol in the cytosol. MAR01512 (EC 5.3.3.5), encoded by EBP. PMID 10391218, 10391219, 12133002, 2422166, 7946524. KEGG R04804; MetaNetX MNXR109128, MNXR96689.
- 5alpha-cholesta-7,24-dien-3beta-ol + H+ + NADPH + O2 -> 7-dehydrodesmosterol + 2 H2O + NADP+ in the cytosol. MAR01516 (EC 1.14.21.6), encoded by SC5D. PMID 12189593, 12812989, 11969204. KEGG R04667; MetaNetX MNXR101244, MNXR109034.
- 7-dehydrodesmosterol + H+ + NADPH -> desmosterol + NADP+ in the cytosol. MAR01519 (EC 1.3.1.21), encoded by DHCR7. PMID 9465114, 15670717, 9465114, 11111101. KEGG R03724; MetaNetX MNXR124776, MNXR97383.
- desmosterol + H+ + NADPH -> cholesterol + NADP+ in the cytosol. MAR01526 (EC 1.3.1.72), encoded by DHCR24. PMID 11519011, 15670717, 7946524, 9465114. KEGG R01457; MetaNetX MNXR107005, MNXR124245. Closed in the default model.
- 4alpha-carboxy-4beta-methyl-5alpha-cholesta-8,24-dien-3beta-ol + NAD+ -> 3-keto-4-methylzymosterol + CO2 + H+ + NADH in the cytosol. MAR01496 (EC 1.1.1.170), encoded by NSDHL. PMID 14506130, 10369263, 11969204, 12837764, 14506130, 7946524. MetaNetX MNXR124238. Closed in the default model.

Genes: HMGCR, MVK, PMVK, IDI1, IDI2, FDFT1, SQLE, LSS, CYP51A1, LBR, TM7SF2, MSMO1, FAXDC2, NSDHL, MAGEA2B, MAGEA2, HSD17B7, EBP, SC5D, DHCR7, DHCR24

Subsystem: Cholesterol biosynthesis 1 (Bloch pathway)